ROS detoxification in Homo sapiens
Subsystem of blankName (saracardoso/Metabolic_Models), a genome-scale metabolic model of Homo sapiens. It holds 10 reactions and 4 genes.

1. MAR03960, EC 1.15.1.1
   2 H+ + 2 O2- -> H2O2 + O2  (cytosol)
   Genes: SOD3 or SOD2 or SOD1
   Evidence: PMID 17603022, 6240978, 7876265
   KEGG R00275; MetaNetX MNXR104498

2. MAR03980, EC 1.11.1.6
   2 H2O2 -> 2 H2O + O2  (cytosol)
   Genes: CAT
   Evidence: PMID 12054464, 1657986
   Rhea 20310, 20309; KEGG R00009; MetaNetX MNXR96455

3. MAR03982, EC 1.11.1.6
   2 H2O2 -> 2 H2O + O2  (mitochondria)
   Genes: CAT
   Evidence: PMID 12054464, 1657986
   Rhea 20310, 20309; KEGG R00009; MetaNetX MNXR96455

4. MAR04767, EC 2.4.1.95
   bilirubin + bilirubin-bisglucuronoside -> 2 bilirubin-monoglucuronoside  (endoplasmic reticulum)
   KEGG R00062; MetaNetX MNXR106368 Closed in the default model.

5. MAR06608
   hydroxide -> hydroxyl radical  (cytosol) Closed in the default model.

6. MAR08409, EC 1.15.1.1
   2 H+ + 2 O2- -> H2O2 + O2  (extracellular)
   Genes: SOD3
   Rhea 20697, 20696; KEGG R00275; MetaNetX MNXR104498

7. MAR08410, EC 1.15.1.1
   2 H+ + 2 O2- -> H2O2 + O2  (mitochondria)
   Genes: SOD2
   KEGG R00275; MetaNetX MNXR104498

8. MAR08413, EC 1.15.1.1
   2 H+ + 2 O2- -> H2O2 + O2  (nucleus)
   Genes: SOD1
   Rhea 20697, 20696; KEGG R00275; MetaNetX MNXR104498

9. MAR08415, EC 1.15.1.1
   2 H+ + 2 O2- -> H2O2 + O2  (peroxisome)
   Genes: SOD1
   Rhea 20697, 20696; KEGG R00275; MetaNetX MNXR104498

10. Catalase
   2 H2O2 -> 2 H2O + O2  (endoplasmic reticulum)
   Rhea 20310, 20309